Histidine metabolism in an organism or community that the file does not name
Subsystem of GFM_TBepimetabat3256_SEED_model (celawson87/reverseEcology), a genome-scale metabolic model of an organism or community that the file does not name. It holds 10 reactions and 13 genes.
The model file names no subsystems; reactions are grouped by the subsystem or pathway that their identifiers have in BiGG, VMH, KEGG or MetaCyc, so a group may be only a fragment of its pathway.

1. L-Histidinol-phosphate phosphohydrolase (rxn02160_c0), EC 3.1.3.15
   H2O + L-histidinol-phosphate => L-Histidinol + H+ + Phosphate  (cytosol_0)
   Genes: kb|g.236059.CDS.1051

2. L-Histidinol:NAD+ oxidoreductase (rxn02159_c0), EC 1.1.1.23
   L-Histidinol + NAD <=> L-Histidinal + H+ + NADH  (cytosol_0)
   Genes: kb|g.236059.CDS.1565

3. L-Histidinal:NAD+ oxidoreductase (rxn00863_c0), EC 1.1.1.23
   L-Histidinal + H2O + NAD => 2 H+ + L-Histidine + NADH  (cytosol_0)
   Genes: kb|g.236059.CDS.1565

4. L-Histidine ammonia-lyase (rxn00867_c0), EC 4.3.1.3
   L-Histidine => NH3 + Urocanate  (cytosol_0)
   Genes: kb|g.236059.CDS.1025

5. Imidazole acetaldehyde:NAD+ oxidoreductase (rxn02853_c0), EC 1.2.1.3
   Imidazole acetaldehyde + H2O + NAD => 2 H+ + NADH + 4-Imidazoleacetate  (cytosol_0)
   Genes: kb|g.236059.CDS.481 or kb|g.236059.CDS.200 or kb|g.236059.CDS.1260 or kb|g.236059.CDS.999

6. N-(5'-Phospho-D-ribosylformimino)-5-amino-1- (rxn03175_c0), EC 5.3.1.16
   phosphoribosylformiminoaicar-phosphate <=> phosphoribulosylformimino-AICAR-phosphate  (cytosol_0)
   Genes: kb|g.236059.CDS.1569

7. Imidazole-glycerol-3-phosphate synthase (rxn03135_c0), EC 2.4.2.-, 4.1.3.-, 4.3.2.10
   phosphoribulosylformimino-AICAR-phosphate + L-Glutamine => H+ + AICAR + L-Glutamate + D-erythro-imidazol-glycerol-phosphate  (cytosol_0)
   Genes: kb|g.236059.CDS.1570 and kb|g.236059.CDS.1568

8. 5-Amino-2-oxopentanoate:2-oxoglutarate aminotransferase (rxn02320_c0), EC 2.6.1.9
   L-histidinol-phosphate + 2-Oxoglutarate <=> imidazole acetol-phosphate + L-Glutamate  (cytosol_0)
   Genes: kb|g.236059.CDS.1566 and unknown gene

9. D-erythro-1-(Imidazol-4-yl)glycerol 3-phosphate hydro-lyase (rxn02473_c0), EC 4.2.1.19
   D-erythro-imidazol-glycerol-phosphate => imidazole acetol-phosphate + H2O  (cytosol_0)
   Genes: kb|g.236059.CDS.1567

10. 1-(5-Phospho-D-ribosyl)-ATP:pyrophosphate phosphoribosyl-transferase (rxn00789_c0), EC 2.4.2.17
   ATP + PRPP => PPi + Phosphoribosyl-ATP  (cytosol_0)
   Genes: kb|g.236059.CDS.698

Genes: kb|g.236059.CDS.1051, kb|g.236059.CDS.481, kb|g.236059.CDS.200, kb|g.236059.CDS.1260, kb|g.236059.CDS.999, kb|g.236059.CDS.1569, kb|g.236059.CDS.1566, kb|g.236059.CDS.1565, kb|g.236059.CDS.1567, kb|g.236059.CDS.1025, kb|g.236059.CDS.698, kb|g.236059.CDS.1570, kb|g.236059.CDS.1568